Propanoate metabolism in Megamonas hypermegale ART12/1
Subsystem of 657316.3 (emmamglass/PATHGENN), a genome-scale metabolic model of Megamonas hypermegale ART12/1. It holds 6 reactions and 10 genes.
The model file names no subsystems; reactions are grouped by the subsystem or pathway that their identifiers have in BiGG, VMH, KEGG or MetaCyc, so a group may be only a fragment of its pathway.
Gene identifiers with a prefix, such as achr:C2U31_11105, appear to be sequence matches in KEGG and can belong to other species.

reaction | equation | compartment | EC | gene rule | PMID
rxn28091_c: ATP:propanoate phosphotransferase | Propionate + ATP ⇌ Propionyl phosphate + ADP | cytosol | 2.7.2.1, 2.7.2.15 | achr:C2U31_11105 | -
rxn01615_c: Propane-1,2-diol:NAD+ oxidoreductase | 1,2-Propanediol + NAD ⇌ NADH + H+ + L-Lactaldehyde | cytosol | 1.1.1.77 | mhg:MHY_22270 | -
rxn00748_c: Glycerone-Phosphate Phosphate-Lyase (Methylglyoxal-Forming) | Glycerone-phosphate → Phosphate + 2-Oxopropanal | cytosol | 4.2.3.3 | mhg:MHY_08840 | -
rxn00741_c: 2-Hydroxybutyrate:NAD+ oxidoreductase | 2-Hydroxybutyrate + NAD ⇌ NADH + H+ + 2-Oxobutyrate | cytosol | 1.1.1.27 | mfun:GXM21_10970 or mhg:MHY_00870 or mhg:MHY_21420 | -
rxn35425_c: 2-Oxobutanoate formate lyase | 2-Oxobutyrate + CoA ⇌ Propionyl-CoA + Formate | cytosol | 2.3.1.-, 2.3.1.54 | mfun:GXM21_03035 or mhg:MHY_14220 or mfun:GXM21_04355 | -
rxn00258_c: Malonyl-Coa:Pyruvate Carboxytransferase | Pyruvate + Malonyl-CoA ⇌ Acetyl-CoA + Oxaloacetate | cytosol | 2.1.3.1 | mhg:MHY_07420 | -